One subsystem of ModelinRefCondition_dgdg182_9_12_c (bgoli/cbmpy-dev), a genome-scale metabolic model of an organism or community that the file does not name: 7 reactions.
The model file names no subsystems; reactions are grouped by the subsystem or pathway that their identifiers have in BiGG, VMH, KEGG or MetaCyc, so a group may be only a fragment of its pathway.

1. isocitrate dehydrogenase (NADP)
   NADP+ + Isocitrate -> CO2 + NADPH + 2-Oxoglutarate  (cytosol)

2. 2 oxoglutarate decarboxylase, EC 4.1.1.71
   2-Oxoglutarate + H+ -> CO2 + Succinic semialdehyde  (cytosol)

3. Succinate dehydrogenase, EC 1.3.5.1
   Succinate [cytosol] + FAD [cytosol] <-> FADH2 [extracellular space] + Fumarate [cytosol]

4. fumarase, EC 4.2.1.2
   H2O + Fumarate <-> L-Malate  (cytosol)

5. malate dehydrogenase, EC 1.1.1.299, 1.1.1.37
   NAD+ + L-Malate <-> H+ + NADH + Oxaloacetate  (cytosol)

6. citrate synthase, EC 2.3.3.1, 2.3.3.16, 2.3.3.3
   H2O + Acetyl-CoA + Oxaloacetate -> H+ + CoA + Citrate  (cytosol)

7. succinyl-CoA synthetase (ADP-forming), EC 6.2.1.5
   ATP + CoA + Succinate <-> ADP + Phosphate + Succinyl-CoA  (cytosol)

Subsystem: Citric Acid Cycle